# Monobactam biosynthesis - Escherichia coli O104:H4 2009EL-2071 (EAEC)
KEGG pathway eso00261
Organism: Escherichia coli O104:H4 2009EL-2071 (EAEC) (Prokaryotes > Bacteria > Enterobacteria > Escherichia)
Derived from the reference map by orthology, which does not show that the pathway is active here.
Class: Metabolism > Biosynthesis of other secondary metabolites

Reactions
L-Aspartate => 4-Phospho-L-aspartate. ATP + L-Aspartate <=> ADP + 4-Phospho-L-aspartate (R00480, EC 2.7.2.4). Catalysed by aspartate kinase: O3O_01600; bifunctional aspartokinase / homoserine dehydrogenase 1: thrA (O3O_03850); bifunctional aspartokinase / homoserine dehydrogenase 2: metL (O3O_01210).
Sulfate => Adenylyl sulfate. ATP + Sulfate <=> Diphosphate + Adenylyl sulfate (R00529, EC 2.7.7.4). Catalysed by sulfate adenylyltransferase subunit 1: cysN (O3O_19875); sulfate adenylyltransferase subunit 2: O3O_19880.
Pyruvate + L-Aspartate 4-semialdehyde => (2S,4S)-4-Hydroxy-2,3,4,5-tetrahydrodipicolinate. L-Aspartate 4-semialdehyde + Pyruvate <=> (2S,4S)-4-Hydroxy-2,3,4,5-tetrahydrodipicolinate + H2O (R10147, EC 4.3.3.7). Catalysed by 4-hydroxy-tetrahydrodipicolinate synthase: O3O_18610.
(2S,4S)-4-Hydroxy-2,3,4,5-tetrahydrodipicolinate => 2,3,4,5-Tetrahydrodipicolinate. 2,3,4,5-Tetrahydrodipicolinate + NAD+ + H2O <=> (2S,4S)-4-Hydroxy-2,3,4,5-tetrahydrodipicolinate + NADH + H+ (R04198, EC 1.17.1.8). Catalysed by 4-hydroxy-tetrahydrodipicolinate reductase: O3O_03990.
(2S,4S)-4-Hydroxy-2,3,4,5-tetrahydrodipicolinate => 2,3,4,5-Tetrahydrodipicolinate. 2,3,4,5-Tetrahydrodipicolinate + NADP+ + H2O <=> (2S,4S)-4-Hydroxy-2,3,4,5-tetrahydrodipicolinate + NADPH + H+ (R04199, EC 1.17.1.8). Catalysed by 4-hydroxy-tetrahydrodipicolinate reductase: O3O_03990.

Other genes on the map
O3O_23765: aspartate-semialdehyde dehydrogenase [K00133; EC 1.2.1.11]
